GCF_000203855.3_ASM20385v3_genomic (zimmmermann-kogadeeva-group/GEMsembler): 3-chlorotoluene degradation II
Organism: an organism or community that the file does not name
14 reactions and 5 genes.

1. 4-hydroxybenzaldehyde:NAD+ oxidoreductase, EC 1.2.1.28
   H2O + NAD + p-Hydroxybenzaldehyde ⇌ 2 H+ + NADH + 4-Hydroxybenzoate  (cytosol)

2. Aromatic alcohol:NAD+ oxidoreductase, EC 1.1.1.90
   NAD + Phenylcarbinol ⇌ H+ + NADH + Benzaldehyde  (cytosol)
   Genes: NC_004567.2_2716261_2715167

3. Benzaldehyde:NAD+ oxidoreductase, EC 1.2.1.28
   H2O + NAD + Benzaldehyde ⇌ 2 H+ + NADH + Benzoate  (cytosol)

4. cyclohexanol:NAD+ oxidoreductase, EC 1.1.1.90
   H+ + NADH + Cyclohexanone ⇌ NAD + Hexalin  (cytosol)
   Genes: NC_004567.2_2716261_2715167 or NC_004567.2_2696694_2697449

5. Phenylethylalcohol:NAD+ oxidoreductase, EC 1.1.1.1
   NAD + 2-phenylethanol ⇌ H+ + NADH + alpha-Tolualdehyde  (cytosol)
   Genes: NC_004567.2_3285168_3282628 or NC_004567.2_2716261_2715167

6. 4-Hydroxyphenylethanol:NAD+ oxidoreductase, EC 1.1.1.1
   NAD + Tyrosol ⇌ H+ + NADH + 4-Hydroxyphenylacetaldehyde  (cytosol)
   Genes: NC_004567.2_3285168_3282628 or NC_004567.2_2716261_2715167

7. p-Cumic alcohol:NAD+ oxidoreductase, EC 1.1.1.90
   NAD + p-Cumic alcohol ⇌ H+ + NADH + Cuminaldehyde  (cytosol)
   Genes: NC_004567.2_2716261_2715167

8. 4-Methylbenzyl alcohol:NAD+ oxidoreductase, EC 1.1.1.90
   NAD + 4-Tolylcarbinol ⇌ H+ + NADH + p-Tolualdehyde  (cytosol)
   Genes: NC_004567.2_2716261_2715167

9. p-Methylbenzaldehyde:NADP+ oxidoreductase, EC 1.2.1.28
   H2O + NADP + p-Tolualdehyde ⇌ 2 H+ + NADPH + Toluate  (cytosol)
   Genes: NC_004567.2_2751340_2752707 or NC_004567.2_47257_48570

10. Benzyl alcohol dehydrogenase, EC 1.1.1.90
   NAD + 3-methylbenzylalcohol ⇌ H+ + NADH + m-Tolualdehyde  (cytosol)
   Genes: NC_004567.2_2716261_2715167

11. rxn03935, EC 1.2.1.28
   H2O + NADP + m-Tolualdehyde ⇌ 2 H+ + NADPH + m-toluate  (cytosol)
   Genes: NC_004567.2_2751340_2752707 or NC_004567.2_47257_48570

12. rxn03650, EC 1.1.1.90
   NAD + 2-Methylbenzyl alcohol ⇌ H+ + NADH + o-Tolualdehyde  (cytosol)
   Genes: NC_004567.2_2716261_2715167

13. rxn03934, EC 1.2.1.28
   H2O + NADP + o-Tolualdehyde ⇌ 2 H+ + NADPH + o-Toluate  (cytosol)
   Genes: NC_004567.2_2751340_2752707 or NC_004567.2_47257_48570

14. 3-hydroxybenzaldehyde:NAD+ oxidoreductase, EC 1.2.1.28
   H2O + NAD + 3-Hydroxybenzaldehyde ⇌ 2 H+ + NADH + 3-Hydroxybenzoate  (cytosol)